Pathway: Metabolic pathways - Abrus precatorius (Indian licorice) (part 10 of 14)
KEGG pathway aprc01100
Organism: Abrus precatorius (Indian licorice) (Eukaryotes > Plants > Eudicots > Pea family)
Derived from the reference map by orthology, which does not show that the pathway is active here.

Further reactions:
* Malonate <=> Malonyl-CoA. ATP + Malonate + CoA <=> AMP + Diphosphate + Malonyl-CoA (R12300, EC 6.2.1.76, 6.2.1.-). Catalysed by malonyl-CoA/methylmalonyl-CoA synthetase: 113857036.
* Uracil <=> Pseudouridine 5'-phosphate. Uracil + D-Ribose 5-phosphate <=> Pseudouridine 5'-phosphate + H2O (R01055, EC 4.2.1.70). Catalysed by pseudouridylate synthase: 113849507.
* CMP <=> Cytidine. ATP + Cytidine <=> ADP + CMP (R00513, EC 2.7.1.48). Catalysed by uridine kinase: 113848954, 113849027, 113863603, 113867025, 113868720, 113874888, 113874918.
* CMP <=> Cytidine. UTP + Cytidine <=> UDP + CMP (R00516). Catalysed by uridine kinase: 113848954, 113849027, 113863603, 113867025, 113868720, 113874888, 113874918.
* CMP <=> Cytidine. GTP + Cytidine <=> GDP + CMP (R00517, EC 2.7.1.48). Catalysed by uridine kinase: 113848954, 113849027, 113863603, 113867025, 113868720, 113874888, 113874918.
* CMP <=> Cytidine. dATP + Cytidine <=> dADP + CMP (R01548). Catalysed by uridine kinase: 113848954, 113849027, 113863603, 113867025, 113868720, 113874888, 113874918.
* CMP <=> Cytidine. dGTP + Cytidine <=> dGDP + CMP (R02091). Catalysed by uridine kinase: 113848954, 113849027, 113863603, 113867025, 113868720, 113874888, 113874918.
* CMP <=> Cytidine. dCTP + Cytidine <=> dCDP + CMP (R02371). Catalysed by uridine kinase: 113848954, 113849027, 113863603, 113867025, 113868720, 113874888, 113874918.
* CMP <=> Cytidine. dUTP + Cytidine <=> dUDP + CMP (R02372). Catalysed by uridine kinase: 113848954, 113849027, 113863603, 113867025, 113868720, 113874888, 113874918.
* CTP <=> CDP. CTP + H2O <=> CDP + Orthophosphate (R00569, EC 3.6.1.5). Catalysed by apyrase: 113857165, 113868415; apyrase: 113861190, 113861191, 113861192, 113866914.
* CDP <=> CMP. ATP + CMP <=> ADP + CDP (R00512, EC 2.7.4.14). Catalysed by UMP-CMP kinase: 113849865, 113865019.
* CDP <=> CMP. CDP + H2O <=> CMP + Orthophosphate (R00514, EC 3.6.1.5). Catalysed by apyrase: 113857165, 113868415; apyrase: 113861190, 113861191, 113861192, 113866914.
* dCTP <=> dCMP. dCTP + H2O <=> dCMP + Diphosphate (R01668, EC 3.6.1.12). Catalysed by dCTP diphosphatase: 113850417, 113851943.
* UTP <=> UDP. UTP + H2O <=> UDP + Orthophosphate (R00159, EC 3.6.1.5). Catalysed by apyrase: 113857165, 113868415; apyrase: 113861190, 113861191, 113861192, 113866914.
* dUDP <=> dUMP. ATP + dUMP <=> ADP + dUDP (R02098, EC 2.7.4.9). Catalysed by dTMP kinase: 113853826.
* dUMP <=> dCMP. dCMP + H2O <=> dUMP + Ammonia (R01663, EC 3.5.4.12). Catalysed by dCMP deaminase: 113851137.
* Cadaverine <=> 5-Aminopentanal. Cadaverine + H2O + Oxygen <=> 5-Aminopentanal + Ammonia + Hydrogen peroxide (R06740, EC 1.4.3.21). Catalysed by primary-amine oxidase: 113847759, 113847913, 113854094, 113858463, 113868749, 113868790, 113871841, 113872511, 113873683.
* (S)-2,3,4,5-Tetrahydropyridine-2-carboxylate <=> L-Pipecolate. L-Pipecolate + Oxygen <=> (S)-2,3,4,5-Tetrahydropyridine-2-carboxylate + Hydrogen peroxide (R02204, EC 1.5.3.7). Catalysed by sarcosine oxidase / L-pipecolate oxidase: 113865642.
* L-Serine <=> D-Serine (R00589, EC 5.1.1.18). Catalysed by serine racemase: 113855383.
* L-Serine <=> 5,10-Methylenetetrahydromethanopterin. L-Serine + 5,6,7,8-Tetrahydromethanopterin <=> 5,10-Methylenetetrahydromethanopterin + Glycine + H2O (R09099, EC 2.1.2.1). Catalysed by glycine hydroxymethyltransferase: 113846614, 113848060, 113849537, 113853888, 113858533, 113863740, 113871645.
* Chitin <=> N-Acetyl-D-glucosamine. Chitin + H2O <=> N-Acetyl-D-glucosamine + Chitin (R01206, EC 3.2.1.14). Catalysed by chitinase: 113847772, 113847831, 113848923, 113850167, 113850228, 113855138, 113855389, 113856017, 113862070, 113863644, 113864998, 113865155, 113867752, 113868589, 113872700, 113874767; basic endochitinase B: 113857792, 113866012, 113868816, 113869038.
* Chitin <=> Chitobiose. Chitin + H2O <=> Chitobiose + Chitin (R02334, EC 3.2.1.14). Catalysed by chitinase: 113847772, 113847831, 113848923, 113850167, 113850228, 113855138, 113855389, 113856017, 113862070, 113863644, 113864998, 113865155, 113867752, 113868589, 113872700, 113874767; basic endochitinase B: 113857792, 113866012, 113868816, 113869038.
* Chitobiose <=> N-Acetyl-D-glucosamine. Chitobiose + H2O <=> 2 N-Acetyl-D-glucosamine (R00022, EC 3.2.1.52). Catalysed by hexosaminidase: 113854558, 113856167, 113861412, 113872928.
* Uroporphyrinogen I <=> Coproporphyrinogen I. Uroporphyrinogen I <=> Coproporphyrinogen I + 4 CO2 (R04972, EC 4.1.1.37). Catalysed by uroporphyrinogen decarboxylase: 113849670, 113854608.
* Protoporphyrin <=> Magnesium protoporphyrin. ATP + Protoporphyrin + Magnesium cation + H2O <=> ADP + Orthophosphate + Magnesium protoporphyrin + 2 H+ (R03877, EC 6.6.1.1). Catalysed by magnesium chelatase subunit H: 113860600; magnesium chelatase subunit D: 113870006; magnesium chelatase subunit I: 113857432, 113865820.
* Magnesium protoporphyrin <=> Magnesium protoporphyrin monomethyl ester. S-Adenosyl-L-methionine + Magnesium protoporphyrin <=> S-Adenosyl-L-homocysteine + Magnesium protoporphyrin monomethyl ester (R04237, EC 2.1.1.11). Catalysed by magnesium-protoporphyrin O-methyltransferase: 113854464.
* Links NADPH + Magnesium protoporphyrin monomethyl ester and NADP+ + Divinylprotochlorophyllide. Magnesium protoporphyrin monomethyl ester + 3 NADPH + 3 H+ + 3 Oxygen <=> Divinylprotochlorophyllide + 3 NADP+ + 5 H2O (R10068, EC 1.14.13.81). Catalysed by magnesium-protoporphyrin IX monomethyl ester (oxidative) cyclase: 113860587.
* Protochlorophyllide <=> Chlorophyllide. Chlorophyllide + NADP+ <=> Protochlorophyllide + NADPH + H+ (R03845, EC 1.3.1.33). Catalysed by protochlorophyllide reductase: 113853555, 113864797.
* Chlorophyllide <=> Chlorophyll a. Chlorophyll a + H2O <=> Chlorophyllide + Phytol (R05618, EC 3.1.1.14). Catalysed by chlorophyllase: 113866769, 113872403.
* Chlorophyllide <=> Chlorophyll a. Chlorophyllide + Phytyl diphosphate <=> Chlorophyll a + Diphosphate (R06284, EC 2.5.1.62). Catalysed by chlorophyll/bacteriochlorophyll a synthase: 113861494.
* Chlorophyllide <=> 7(1)-Hydroxychlorophyllide a. Chlorophyllide + Oxygen + NADPH + H+ <=> 7(1)-Hydroxychlorophyllide a + H2O + NADP+ (R08203, EC 1.14.13.122). Catalysed by chlorophyllide a oxygenase: 113871002.
* 7(1)-Hydroxychlorophyllide a <=> Chlorophyllide b. 7(1)-Hydroxychlorophyllide a + Oxygen + NADPH + H+ <=> Chlorophyllide b + 2 H2O + NADP+ (R08204, EC 1.14.13.122). Catalysed by chlorophyllide a oxygenase: 113871002.
* 7(1)-Hydroxychlorophyllide a <=> Chlorophyllide b. 7(1)-Hydroxychlorophyllide a + NAD+ <=> Chlorophyllide b + NADH + H+ (R08914, EC 1.1.1.294). Catalysed by chlorophyll(ide) b reductase: 113864943, 113866960.
* 7(1)-Hydroxychlorophyllide a <=> Chlorophyllide b. 7(1)-Hydroxychlorophyllide a + NADP+ <=> Chlorophyllide b + NADPH + H+ (R08915, EC 1.1.1.294). Catalysed by chlorophyll(ide) b reductase: 113864943, 113866960.
* Divinylprotochlorophyllide <=> Protochlorophyllide. Divinylprotochlorophyllide + NADPH + H+ <=> Protochlorophyllide + NADP+ (R06896, EC 1.3.1.75). Catalysed by divinyl chlorophyllide a 8-vinyl-reductase: 113874649.
* Heme <=> Heme O. Heme + H2O + trans,trans-Farnesyl diphosphate <=> Heme O + Diphosphate (R07411, EC 2.5.1.141). Catalysed by heme o synthase: 113872669.
* Heme O <=> Heme A. Heme O + H2O + 2 Acceptor <=> Heme A + 2 Reduced acceptor (R07412, EC 1.17.99.9). Catalysed by heme a synthase: 113854099.
* Heme <=> Biliverdin. Heme + 6 Reduced ferredoxin + 3 Oxygen + 6 H+ <=> Biliverdin + Fe2+ + CO + 6 Oxidized ferredoxin + 3 H2O (R11579, EC 1.14.15.20). Catalysed by heme oxygenase (biliverdin-producing, ferredoxin): 113846159.
* L-Proline <=> Hydroxyproline. L-Proline + 2-Oxoglutarate + Oxygen <=> Hydroxyproline + Succinate + CO2 (R01252, EC 1.14.11.2). Catalysed by prolyl 4-hydroxylase: 113859383, 113864204, 113864664, 113867033, 113868054, 113868055, 113869008, 113869110, 113870926, 113873108, 113874946.
* Hydroxyproline <=> L-1-Pyrroline-3-hydroxy-5-carboxylate. Hydroxyproline + NAD+ <=> L-1-Pyrroline-3-hydroxy-5-carboxylate + NADH + H+ (R03291, EC 1.5.1.2). Catalysed by pyrroline-5-carboxylate reductase: 113862953.
* Hydroxyproline <=> L-1-Pyrroline-3-hydroxy-5-carboxylate. Hydroxyproline + NADP+ <=> L-1-Pyrroline-3-hydroxy-5-carboxylate + NADPH + H+ (R03293, EC 1.5.1.2). Catalysed by pyrroline-5-carboxylate reductase: 113862953.
* alpha-D-Ribose 1-phosphate <=> D-Ribose 5-phosphate (R01057, EC 5.4.2.2). Catalysed by phosphoglucomutase: 113853636, 113871030.
* UMP <=> UTP. UTP + H2O <=> UMP + Diphosphate (R00662, EC 3.6.1.9). Catalysed by ectonucleotide pyrophosphatase/phosphodiesterase family member 1/3: 113855768.
* UMP <=> Uridine. UMP + H2O <=> Uridine + Orthophosphate (R00963, EC 3.1.3.5). Catalysed by 5'/3'-nucleotidase: 113850376, 113852991, 113854909, 113869340.
* UMP <=> Uracil. UMP + Diphosphate <=> Uracil + 5-Phospho-alpha-D-ribose 1-diphosphate (R00966, EC 2.4.2.9). Catalysed by uracil phosphoribosyltransferase: 113849673.
* UMP <=> Uridine. UTP + Uridine <=> UDP + UMP (R00967). Catalysed by uridine kinase: 113848954, 113849027, 113863603, 113867025, 113868720, 113874888, 113874918.
* UMP <=> Uridine. GTP + Uridine <=> GDP + UMP (R00968, EC 2.7.1.48). Catalysed by uridine kinase: 113848954, 113849027, 113863603, 113867025, 113868720, 113874888, 113874918.
* UMP <=> Uridine. ITP + Uridine <=> IDP + UMP (R00970). Catalysed by uridine kinase: 113848954, 113849027, 113863603, 113867025, 113868720, 113874888, 113874918.
* UMP <=> Uridine. dGTP + Uridine <=> dGDP + UMP (R01880). Catalysed by uridine kinase: 113848954, 113849027, 113863603, 113867025, 113868720, 113874888, 113874918.
* UMP <=> Uridine. dTTP + Uridine <=> dTDP + UMP (R02097). Catalysed by uridine kinase: 113848954, 113849027, 113863603, 113867025, 113868720, 113874888, 113874918.
* UMP <=> Uridine. dCTP + Uridine <=> dCDP + UMP (R02327). Catalysed by uridine kinase: 113848954, 113849027, 113863603, 113867025, 113868720, 113874888, 113874918.
* UMP <=> Uridine. dUTP + Uridine <=> dUDP + UMP (R02332). Catalysed by uridine kinase: 113848954, 113849027, 113863603, 113867025, 113868720, 113874888, 113874918.
* Riboflavin <=> FMN. FMN + H2O <=> Riboflavin + Orthophosphate (R00548, EC 3.1.3.102, 3.1.3.2). Catalysed by tartrate-resistant acid phosphatase type 5: 113853623, 113853624, 113854958, 113854959, 113854960, 113869234; FMN hydrolase / 5-amino-6-(5-phospho-D-ribitylamino)uracil phosphatase: 113863879; riboflavin kinase / FMN hydrolase: 113853570, 113857645.
* FAD <=> FMN. FAD + H2O <=> AMP + FMN (R00160, EC 3.6.1.18, 3.6.1.9). Catalysed by ectonucleotide pyrophosphatase/phosphodiesterase family member 1/3: 113855768; ADP-ribose/FAD diphosphatase: 113863012, 113872759.
* Thiamin diphosphate <=> Thiamin monophosphate. Thiamin diphosphate + H2O <=> Thiamin monophosphate + Orthophosphate (R00615, EC 3.6.1.15, 3.6.1.-). Catalysed by nucleoside-triphosphatase: 113869569; ribosome biogenesis GTPase / thiamine phosphate phosphatase: 113849700.
* Thiamin diphosphate <=> Thiamin triphosphate. Thiamin diphosphate + ADP <=> Thiamin triphosphate + AMP (R11319, EC 2.7.4.3). Catalysed by adenylate kinase: 113849545, 113852549, 113862923, 113862998, 113863161, 113865486, 113872761.
* 1-Phosphatidyl-D-myo-inositol <=> Inositol 1-phosphate. 1-Phosphatidyl-D-myo-inositol + H2O <=> Inositol 1-phosphate + 1,2-Diacyl-sn-glycerol (R03332, EC 3.1.4.3). Catalysed by phospholipase C: 113849430, 113850657, 113851472, 113852855, 113856737.
* Inositol 1-phosphate <=> myo-Inositol. Inositol 1-phosphate + H2O <=> myo-Inositol + Orthophosphate (R01185, EC 3.1.3.25). Catalysed by myo-inositol-1(or 4)-monophosphatase: 113852426; inositol-phosphate phosphatase / L-galactose 1-phosphate phosphatase: 113846571, 113872664; inositol-phosphate phosphatase / L-galactose 1-phosphate phosphatase / histidinol-phosphatase: 113864744.
* myo-Inositol + CDP-diacylglycerol <=> 1-Phosphatidyl-D-myo-inositol. CDP-diacylglycerol + myo-Inositol <=> CMP + 1-Phosphatidyl-D-myo-inositol (R01802, EC 2.7.8.11). Catalysed by CDP-diacylglycerol--inositol 3-phosphatidyltransferase: 113865406.
* 1-Phosphatidyl-D-myo-inositol <=> 1-Phosphatidyl-1D-myo-inositol 3-phosphate. ATP + 1-Phosphatidyl-D-myo-inositol <=> ADP + 1-Phosphatidyl-1D-myo-inositol 3-phosphate (R03362, EC 2.7.1.137). Catalysed by phosphatidylinositol 3-kinase: 113853303.
* 1-Phosphatidyl-D-myo-inositol <=> 1-Phosphatidyl-1D-myo-inositol 3-phosphate. 1-Phosphatidyl-1D-myo-inositol 3-phosphate + H2O <=> 1-Phosphatidyl-D-myo-inositol + Orthophosphate (R03363, EC 3.1.3.67). Catalysed by phosphatidylinositol-3,4,5-trisphosphate 3-phosphatase and dual-specificity protein phosphatase PTEN: 113863804, 113869393, 113871003.
* 1-Phosphatidyl-D-myo-inositol <=> 1-Phosphatidyl-1D-myo-inositol 4-phosphate. 1-Phosphatidyl-1D-myo-inositol 4-phosphate + H2O <=> 1-Phosphatidyl-D-myo-inositol + Orthophosphate (R11680, EC 3.1.3.-). Catalysed by phosphatidylinositol 4-phosphatase: 113858246, 113861284, 113869742.
* (GlcN)1 (Ino(acyl)-P)1 (Man)4 (EtN)1 (P)1 <=> (GlcN)1 (Ino(acyl)-P)1 (Man)4 (EtN)2 (P)2. Phosphatidylethanolamine + G00140 <=> 1,2-Diacyl-sn-glycerol + G00141 (R05923, EC 2.7.-.-). Catalysed by GPI ethanolamine phosphate transferase 2/3 subunit F: 113852823; GPI ethanolamine phosphate transferase 3 subunit O: 113846210.
* (GlcN)1 (Ino(acyl)-P)1 (Man)4 (EtN)2 (P)2 <=> (GlcN)1 (Ino(acyl)-P)1 (Man)4 (EtN)3 (P)3. Phosphatidylethanolamine + G00141 <=> 1,2-Diacyl-sn-glycerol + G00151 (R05924, EC 2.7.-.-). Catalysed by GPI ethanolamine phosphate transferase 2/3 subunit F: 113852823; ethanolamine phosphate transferase 2 subunit G: 113868915.
* Menaquinone <=> Menaquinol. Menaquinone + H+ + NADH <=> Menaquinol + NAD+ (R02964, EC 1.6.5.2). Catalysed by NAD(P)H dehydrogenase (quinone): 113846727, 113854278, 113857725, 113864732, 113864944, 113865881, 113868669, 113869052.
* 2-Polyprenyl-6-methoxyphenol <=> 2-Polyprenyl-6-methoxy-1,4-benzoquinone. 2-Polyprenyl-6-methoxyphenol + Oxygen <=> 2-Polyprenyl-6-methoxy-1,4-benzoquinone + H2O (R08773, EC 1.14.13.-). Catalysed by 4-hydroxy-3-polyprenylbenzoate 5-hydroxylase / 2-methoxy-6-polyprenylphenol 4-hydroxylase: 113849204.
* 2-Polyprenyl-6-methoxy-1,4-benzoquinone <=> 2-Polyprenyl-3-methyl-6-methoxy-1,4-benzoquinone. 2-Polyprenyl-6-methoxy-1,4-benzoquinone + S-Adenosyl-L-methionine <=> 2-Polyprenyl-3-methyl-6-methoxy-1,4-benzoquinone + S-Adenosyl-L-homocysteine (R08774). Catalysed by 2-methoxy-6-polyprenyl-1,4-benzoquinol methylase: 113857247.
* L-Homocysteine <=> L-Methionine. S-Methyl-L-methionine + L-Homocysteine <=> 2 L-Methionine (R11063, EC 2.1.1.10). Catalysed by homocysteine S-methyltransferase: 113861833, 113869761, 113872926.
* UDP-N-acetylmuramoyl-L-alanyl-D-glutamyl-6-carboxy-L-lysyl-D-alanyl-D-alanine <=> Undecaprenyl-diphospho-N-acetylmuramoyl-L-alanyl-D-glutamyl-meso-2,6-diaminopimeloyl-D-alanyl-D-alanine. UDP-N-acetylmuramoyl-L-alanyl-D-glutamyl-6-carboxy-L-lysyl-D-alanyl-D-alanine + di-trans,poly-cis-Undecaprenyl phosphate <=> UMP + Undecaprenyl-diphospho-N-acetylmuramoyl-L-alanyl-D-glutamyl-meso-2,6-diaminopimeloyl-D-alanyl-D-alanine (R05630, EC 2.7.8.13). Catalysed by phospho-N-acetylmuramoyl-pentapeptide-transferase: 113849360.
* Undecaprenyl-diphospho-N-acetylmuramoyl-L-alanyl-D-glutamyl-meso-2,6-diaminopimeloyl-D-alanyl-D-alanine <=> Undecaprenyl-diphospho-N-acetylmuramoyl-(N-acetylglucosamine)-L-alanyl-D-glutamyl-meso-2,6-diaminopimeloyl-D-alanyl-D-alanine. Undecaprenyl-diphospho-N-acetylmuramoyl-L-alanyl-D-glutamyl-meso-2,6-diaminopimeloyl-D-alanyl-D-alanine + UDP-N-acetyl-alpha-D-glucosamine <=> Undecaprenyl-diphospho-N-acetylmuramoyl-(N-acetylglucosamine)-L-alanyl-D-glutamyl-meso-2,6-diaminopimeloyl-D-alanyl-D-alanine + UDP (R05032, EC 2.4.1.227). Catalysed by UDP-N-acetylglucosamine--N-acetylmuramyl-(pentapeptide) pyrophosphoryl-undecaprenol N-acetylglucosamine transferase: 113856403.
* UDP-glucose <=> D-Glucose 1-phosphate. UDP-glucose + H2O <=> UMP + D-Glucose 1-phosphate (R00287, EC 3.6.1.9). Catalysed by ectonucleotide pyrophosphatase/phosphodiesterase family member 1/3: 113855768.
* Sucrose <=> D-Glucose + D-Fructose. Sucrose + H2O <=> D-Fructose + D-Glucose (R00801, EC 3.2.1.20, 3.2.1.26). Catalysed by alpha-glucosidase: 113865594, 113867972; beta-fructofuranosidase: 113849559, 113849775, 113849833, 113851025, 113856638, 113860944, 113864828, 113869124, 113873462, 113874869.
* alpha,alpha-Trehalose <=> D-Glucose. alpha,alpha-Trehalose + H2O <=> 2 D-Glucose (R00010, EC 3.2.1.28). Catalysed by alpha,alpha-trehalase: 113855073, 113857892.
* UDP-glucose <=> Sucrose. UDP-glucose + D-Fructose <=> UDP + Sucrose (R00806, EC 2.4.1.13). Catalysed by sucrose synthase: 113846477, 113848337, 113849368, 113852999, 113853320, 113863028, 113866733.
* UDP-glucose <=> alpha,alpha'-Trehalose 6-phosphate. UDP-glucose + alpha-D-Glucose 6-phosphate <=> UDP + alpha,alpha'-Trehalose 6-phosphate (R02737, EC 2.4.1.15). Catalysed by trehalose 6-phosphate synthase/phosphatase: 113845806, 113856428, 113857512, 113858020, 113860004, 113864541, 113868380, 113869966, 113871154, 113871627.
* alpha,alpha'-Trehalose 6-phosphate <=> alpha,alpha-Trehalose. alpha,alpha'-Trehalose 6-phosphate + H2O <=> alpha,alpha-Trehalose + Orthophosphate (R02778, EC 3.1.3.12). Catalysed by trehalose 6-phosphate phosphatase: 113846515, 113849394, 113850071, 113851083, 113867083, 113869352, 113872037; trehalose 6-phosphate synthase/phosphatase: 113845806, 113856428, 113857512, 113858020, 113860004, 113864541, 113868380, 113869966, 113871154, 113871627.
* Cellobiose <=> D-Glucose. Cellobiose + H2O <=> 2 D-Glucose (R00306, EC 3.2.1.21). Catalysed by beta-glucosidase: 113852665, 113852666, 113854323, 113854571, 113854573, 113855610, 113856493, 113857379, 113860778, 113862016, 113864867, 113864989, 113865248, 113865442, 113865542, 113866715, 113866716, 113868504; beta-glucosidase: 113846307, 113849425, 113856681, 113862801, 113868043, 113870390, 113874410; beta-glucosidase: 113847369, 113852162, 113852163, 113853808, 113866990.
* Cellulose <=> Cellodextrin. Cellulose + H2O <=> Cellulose + Cellodextrin (R11307, EC 3.2.1.4). Catalysed by endoglucanase: 113847051, 113847513, 113851102, 113852639, 113852788, 113853854, 113854783, 113854821, 113859368, 113859913, 113862809, 113864873, 113865102, 113865131, 113865256, 113865863, 113866082, 113868171, 113872300.
* Cellodextrin <=> Cellobiose. Cellodextrin + (n-2) H2O <=> (n-2) D-Glucose + Cellobiose (R02887, EC 3.2.1.21). Catalysed by beta-glucosidase: 113852665, 113852666, 113854323, 113854571, 113854573, 113855610, 113856493, 113857379, 113860778, 113862016, 113864867, 113864989, 113865248, 113865442, 113865542, 113866715, 113866716, 113868504; beta-glucosidase: 113846307, 113849425, 113856681, 113862801, 113868043, 113870390, 113874410; beta-glucosidase: 113847369, 113852162, 113852163, 113853808, 113866990.
* Cellodextrin <=> Cellobiose (R11308, EC 3.2.1.4). Catalysed by endoglucanase: 113847051, 113847513, 113851102, 113852639, 113852788, 113853854, 113854783, 113854821, 113859368, 113859913, 113862809, 113864873, 113865102, 113865131, 113865256, 113865863, 113866082, 113868171, 113872300.
* 1,3-beta-D-Glucan <=> D-Glucose. 1,3-beta-D-Glucan + H2O <=> D-Glucose + 1,3-beta-D-Glucan (R00308, EC 3.2.1.39). Catalysed by glucan endo-1,3-beta-glucosidase 1/2/3: 113845836, 113846285, 113847962, 113854884, 113867945; glucan endo-1,3-beta-glucosidase 4: 113846319, 113859283; glucan endo-1,3-beta-glucosidase 5/6: 113847226, 113865399.
* beta-D-Glucoside <=> D-Glucose. beta-D-Glucoside + H2O <=> D-Glucose + ROH (R03527, EC 3.2.1.21). Catalysed by beta-glucosidase: 113852665, 113852666, 113854323, 113854571, 113854573, 113855610, 113856493, 113857379, 113860778, 113862016, 113864867, 113864989, 113865248, 113865442, 113865542, 113866715, 113866716, 113868504; beta-glucosidase: 113846307, 113849425, 113856681, 113862801, 113868043, 113870390, 113874410; beta-glucosidase: 113847369, 113852162, 113852163, 113853808, 113866990.
* UDP-glucuronate <=> UDP-apiose. UDP-glucuronate <=> UDP-apiose + CO2 (R01386). Catalysed by UDP-apiose/xylose synthase: 113853542, 113857603, 113857627.
* D-Glucuronolactone <=> D-Glucarate. D-Glucuronolactone + NAD+ + 2 H2O <=> D-Glucarate + NADH + H+ (R02957, EC 1.2.1.3). Catalysed by aldehyde dehydrogenase (NAD+): 113846165, 113849627, 113852533, 113853137, 113854044, 113857715, 113858445, 113865157, 113868887; aldehyde dehydrogenase family 7 member A1: 113866383.
* O-Succinyl-L-homoserine <=> 2-Oxobutanoate. O-Succinyl-L-homoserine + H2O <=> 2-Oxobutanoate + Succinate + Ammonia (R00999, EC 2.5.1.48). Catalysed by cystathionine gamma-synthase: 113863926.
* O-Succinyl-L-homoserine <=> L-Homocysteine. O-Succinyl-L-homoserine + Hydrogen sulfide <=> L-Homocysteine + Succinate (R01288, EC 2.5.1.48). Catalysed by cystathionine gamma-synthase: 113863926.
* (GlcNAc)3 (LFuc)1 (Man)3 (Asn)1 <=> (GlcNAc)3 (LFuc)2 (Man)3. GDP-L-fucose + G10770 <=> GDP + G05477 (R11318, EC 2.4.1.214). Catalysed by glycoprotein 3-alpha-L-fucosyltransferase: 113858078.
* (GlcNAc)4 (Man)3 (Asn)1 <=> (GlcNAc)4 (Man)3 (Xyl)1 (Asn)1. UDP-D-xylose + G00015 <=> UDP + G00179 (R06016, EC 2.4.2.38). Catalysed by glycoprotein 2-beta-D-xylosyltransferase: 113855059.
* (GlcNAc)4 (Man)3 (Xyl)1 (Asn)1 <=> (GlcNAc)4 (LFuc)1 (Man)3 (Xyl)1 (Asn)1. GDP-L-fucose + G00179 <=> GDP + G13056 (R09318, EC 2.4.1.214). Catalysed by glycoprotein 3-alpha-L-fucosyltransferase: 113858078.
* Indole-3-acetaldehyde <=> Indole-3-acetate. Indole-3-acetaldehyde + NAD+ + H2O <=> Indole-3-acetate + NADH + H+ (R02678, EC 1.2.1.3). Catalysed by aldehyde dehydrogenase (NAD+): 113846165, 113849627, 113852533, 113853137, 113854044, 113857715, 113858445, 113865157, 113868887; aldehyde dehydrogenase family 7 member A1: 113866383.
* Indolepyruvate <=> Indole-3-acetate. Indolepyruvate + NADPH + H+ + Oxygen <=> Indole-3-acetate + NADP+ + H2O + CO2 (R10181, EC 1.14.13.168). Catalysed by indole-3-pyruvate monooxygenase: 113847189, 113847984, 113850463, 113850927, 113855788, 113862722, 113863348, 113863467, 113865506, 113867888, 113873204, 113873783.
* (Indol-3-yl)acetamide <=> Indole-3-acetate. (Indol-3-yl)acetamide + H2O <=> Indole-3-acetate + Ammonia (R03096, EC 3.5.1.4). Catalysed by amidase: 113855164, 113864418, 113865244, 113871969.
* Indolylmethylthiohydroximate <=> Indolylmethyl-desulfoglucosinolate. Indolylmethylthiohydroximate + UDP-glucose <=> Indolylmethyl-desulfoglucosinolate + UDP (R08164, EC 2.4.1.195). Catalysed by N-hydroxythioamide S-beta-glucosyltransferase: 113869779.
* L-Tryptophan <=> Indolepyruvate. L-Tryptophan + Pyruvate <=> Indolepyruvate + L-Alanine (R10180, EC 2.6.1.99). Catalysed by L-tryptophan---pyruvate aminotransferase: 113853118, 113870437, 113874846.
* 3,4-Dihydroxy-L-phenylalanine <=> L-Tyrosine. Oxygen + 2 L-Tyrosine <=> 2 3,4-Dihydroxy-L-phenylalanine (R00031, EC 1.10.3.1). Catalysed by polyphenol oxidase: 113852069, 113857975, 113873457.
* 3,4-Dihydroxy-L-phenylalanine <=> Dopaquinone. Oxygen + 2 3,4-Dihydroxy-L-phenylalanine <=> 2 Dopaquinone + 2 H2O (R00045, EC 1.10.3.1). Catalysed by polyphenol oxidase: 113852069, 113857975, 113873457.
* 3-Hydroxyanthranilate <=> Cinnavalininate. 2 3-Hydroxyanthranilate + 4 Oxygen <=> Cinnavalininate + 2 Superoxide + 2 Hydrogen peroxide + 2 H+ (R02670, EC 1.11.1.6). Catalysed by catalase: 113848514, 113865186.
* Nicotinate D-ribonucleotide <=> Nicotinate. Nicotinate D-ribonucleotide + Diphosphate + ADP + Orthophosphate <=> Nicotinate + 5-Phospho-alpha-D-ribose 1-diphosphate + ATP + H2O + H+ (R01724, EC 6.3.4.21). Catalysed by nicotinate phosphoribosyltransferase: 113857421, 113869736.
* Nicotinate D-ribonucleotide <=> Deamino-NAD+. Deamino-NAD+ + H2O <=> AMP + Nicotinate D-ribonucleotide (R03004, EC 3.6.1.22, 3.6.1.9). Catalysed by ectonucleotide pyrophosphatase/phosphodiesterase family member 1/3: 113855768; NAD+ diphosphatase: 113846183, 113846897.
* Nicotinate D-ribonucleotide <=> Nicotinate D-ribonucleoside. Nicotinate D-ribonucleotide + H2O <=> Nicotinate D-ribonucleoside + Orthophosphate (R03346, EC 3.1.3.5, 3.1.3.-). Catalysed by 5'/3'-nucleotidase: 113850376, 113852991, 113854909, 113869340; pyrimidine and pyridine-specific 5'-nucleotidase: 113862985, 113873573.
* Nicotinate D-ribonucleoside <=> Nicotinate. Nicotinate D-ribonucleoside + H2O <=> Nicotinate + D-Ribose (R10046, EC 3.2.2.3). Catalysed by uridine nucleosidase: 113862645, 113869345.
* NAD+ <=> NADP+. ATP + NAD+ <=> ADP + NADP+ (R00104, EC 2.7.1.23). Catalysed by NAD+ kinase: 113852869, 113855388, 113864740, 113874098.
* NAD+ <=> Nicotinamide. NAD+ + Histone N6-acetyl-L-lysine + H2O <=> Nicotinamide + Histone-L-lysine + O-Acetyl-ADP-ribose + H+ (R10633, EC 2.3.1.286). Catalysed by NAD-dependent protein deacetylase/lipoamidase sirtuin 4: 113865298; NAD-dependent protein deacetylase sirtuin 6: 113854760.
* NAD+ <=> Nicotinamide. NAD+ + Protein N6-acetyl-L-lysine + H2O <=> Nicotinamide + Protein lysine + O-Acetyl-ADP-ribose + H+ (R10634, EC 2.3.1.286). Catalysed by NAD-dependent protein deacetylase/lipoamidase sirtuin 4: 113865298; NAD-dependent protein deacetylase sirtuin 6: 113854760.
* dGDP <=> dGTP. dGTP + Pyruvate <=> dGDP + Phosphoenolpyruvate (R01858, EC 2.7.1.40). Catalysed by pyruvate kinase: 113858201, 113862758, 113866998, 113867320, 113867545, 113869884, 113870739, 113871169, 113871283, 113872471, 113872564, 113872596.
* dGDP <=> dGMP. ATP + dGMP <=> ADP + dGDP (R02090, EC 2.7.4.8). Catalysed by guanylate kinase: 113852427, 113862065, 113872962.
* dCDP <=> dCMP. ATP + dCMP <=> ADP + dCDP (R01665, EC 2.7.4.14). Catalysed by UMP-CMP kinase: 113849865, 113865019.
* dCDP <=> dCMP. dCDP + H2O <=> dCMP + Orthophosphate (R01667, EC 3.6.1.12). Catalysed by dCTP diphosphatase: 113850417, 113851943.
* Links Enzyme N6-(lipoyl)lysine + 4-Methyl-2-oxopentanoate and [Dihydrolipoyllysine-residue (2-methylpropanoyl)transferase] S-(3-methylbutanoyl)dihydrolipoyllysine. 4-Methyl-2-oxopentanoate + Enzyme N6-(lipoyl)lysine <=> [Dihydrolipoyllysine-residue (2-methylpropanoyl)transferase] S-(3-methylbutanoyl)dihydrolipoyllysine + CO2 (R01702, EC 1.2.4.4). Catalysed by 2-oxoisovalerate dehydrogenase E1 component subunit alpha: 113847048, 113871198; 2-oxoisovalerate dehydrogenase E1 component subunit beta: 113860151.
* (22S)-22-Hydroxycampest-4-en-3-one <=> Campest-4-en-3-one. Campest-4-en-3-one + Oxygen + [Reduced NADPH---hemoprotein reductase] <=> (22S)-22-Hydroxycampest-4-en-3-one + [Oxidized NADPH---hemoprotein reductase] + H2O (R07452, EC 1.14.14.178). Catalysed by steroid 22S-hydroxylase: 113859349, 113868805; steroid 22S-hydroxylase: 113859482.
* 22alpha-Hydroxy-5alpha-campestan-3-one <=> 5alpha-Campestan-3-one. 5alpha-Campestan-3-one + Oxygen + [Reduced NADPH---hemoprotein reductase] <=> 22alpha-Hydroxy-5alpha-campestan-3-one + [Oxidized NADPH---hemoprotein reductase] + H2O (R07453, EC 1.14.14.178). Catalysed by steroid 22S-hydroxylase: 113859349, 113868805; steroid 22S-hydroxylase: 113859482.
* 5alpha-Campestan-3-one <=> Campest-4-en-3-one. Campest-4-en-3-one + NADPH + H+ <=> 5alpha-Campestan-3-one + NADP+ (R07429, EC 1.3.1.22). Catalysed by steroid 5-alpha-reductase: 113863580.
* 6-Deoxoteasterone <=> 6-Deoxocathasterone. 6-Deoxocathasterone + Oxygen <=> 6-Deoxoteasterone + H2O (R07448, EC 1.14.-.-). Catalysed by 3-epi-6-deoxocathasterone 23-monooxygenase: 113858772, 113870295; 3-epi-6-deoxocathasterone 23-monooxygenase: 113851021, 113856000.
* 3-Dehydro-6-deoxoteasterone <=> 6-Deoxoteasterone. 6-Deoxoteasterone + [Reduced NADPH---hemoprotein reductase] + Oxygen <=> 3-Dehydro-6-deoxoteasterone + [Oxidized NADPH---hemoprotein reductase] + 2 H2O (R12965, EC 1.14.19.79). Catalysed by 3beta,22alpha-dihydroxysteroid 3-dehydrogenase: 113847685, 113850044.
* 1,4-beta-D-Mannan <=> D-Mannose. 1,4-beta-D-Mannan + (n-1) H2O <=> n D-Mannose (R01332, EC 3.2.1.78). Catalysed by mannan endo-1,4-beta-mannosidase: 113849037, 113854933, 113857472, 113862899, 113863165, 113863300, 113863630, 113864348, 113866064, 113869518, 113874159.
* GDP-mannose <=> GDP-L-gulose (R07672, EC 5.1.3.18). Catalysed by GDP-D-mannose 3', 5'-epimerase: 113861202, 113871018.
* GDP-L-gulose <=> GDP-L-galactose (R07673, EC 5.1.3.-). Catalysed by GDP-D-mannose 3', 5'-epimerase: 113861202, 113871018.
* Ascorbate <=> Dehydroascorbate. Oxygen + 2 Ascorbate <=> 2 Dehydroascorbate + 2 H2O (R00068, EC 1.10.3.3). Catalysed by L-ascorbate oxidase: 113846395, 113849073, 113855822, 113858057, 113859049, 113859083.
* Ascorbate <=> Monodehydroascorbate. NAD+ + 2 Ascorbate <=> NADH + 2 Monodehydroascorbate + H+ (R00095, EC 1.6.5.4). Catalysed by monodehydroascorbate reductase (NADH): 113853900, 113861690, 113873469.
* Ascorbate <=> Dehydroascorbate. Ascorbate + Hydrogen peroxide <=> Dehydroascorbate + 2 H2O (R00644, EC 1.11.1.11). Catalysed by L-ascorbate peroxidase: 113859214, 113864980, 113866037, 113866932, 113868726.
* Ascorbate <=> Dehydroascorbate. Dehydroascorbate + 2 Glutathione <=> Glutathione disulfide + Ascorbate (R01108, EC 1.8.5.1). Catalysed by glutathione dehydrogenase/transferase: 113849681, 113872224.
